One subsystem of AGORA2 Salmonella enterica subsp enterica serovar Stanley str 06 0538, a genome-scale metabolic model of Salmonella enterica subsp enterica serovar Stanley str 06 0538, version 2.01: 6 reactions and 4 genes.

1. UDP-apiose:apigenin 7-O-beta-D-glucoside 2-O-beta-D-apiofuranosyltransferase
   Apigenin 7-O-beta-D-glucoside + UDP-apiose ⇌ Apigenin 7-O-[beta-D-apiosyl-(1->2)-beta-D-glucoside] + H+ + UDP  (cytosol)
   Genes: L096_RS0102385

2. arabinotriose arabinosidase, periplasmatic
   Arabinotriose + 2 H2O → 3 L-arabinose  (periplasm)

3. ATP:L-arabinose 1-phosphotransferase
   L-arabinose + ATP ⇌ ADP + beta-L-Arabinose 1-phosphate  (cytosol)
   Genes: WP_000143965.1 or L096_RS0100590

4. a-galactosidase (melibiose), EC 3.2.1.22
   H2O + Melibiose → D-Galactose + D-glucose  (cytosol)
   Genes: L096_RS0101675

5. a-galactosidase (stachyose), EC 3.2.1.22
   H2O + Stachyose ⇌ D-Galactose + Raffinose  (cytosol)
   Genes: L096_RS0101675

6. Raffinose galactohydrolase, EC 3.2.1.22
   H2O + Raffinose → D-Galactose + Sucrose  (cytosol)
   Genes: L096_RS0101675

Subsystem: Plant polysaccharide degradation